One subsystem of target_model_temp_malcoa (kaist-sbml/gem), a genome-scale metabolic model of an organism or community that the file does not name: 13 reactions and 16 genes.

reaction | equation | compartment | EC | gene rule | PMID
phosphoribosylpyrophosphate synthetase | alpha-D-Ribose 5-phosphate + ATP <-> H+ + 5-Phospho-alpha-D-ribose 1-diphosphate + AMP | cytoplasm | 2.7.6.1 | SVEN_RS14580 | -
ATP phosphoribosyltransferase | ATP + 5-Phospho-alpha-D-ribose 1-diphosphate -> 1-(5-Phosphoribosyl)-ATP + Diphosphate | cytoplasm | 2.4.2.17 | SVEN_RS05030 | -
phosphoribosyl-ATP pyrophosphatase | H2O + 1-(5-Phosphoribosyl)-ATP -> 1-(5-Phosphoribosyl)-AMP + H+ + Diphosphate | cytoplasm | 3.6.1.31 | SVEN_RS05035 | -
phosphoribosyl-AMP cyclohydrolase | H2O + 1-(5-Phosphoribosyl)-AMP -> 1-(5-Phosphoribosyl)-5-[(5-phosphoribosylamino)methylideneamino]imidazole-4-carboxamide | cytoplasm | 3.5.4.19 | SVEN_RS08330 | -
1-(5-phosphoribosyl)-5-[(5-phosphoribosylamino)methylideneamino)imidazole-4-carboxamide isomerase (irreversible) | 1-(5-Phosphoribosyl)-5-[(5-phosphoribosylamino)methylideneamino]imidazole-4-carboxamide -> 5-[(5-phospho-1-deoxyribulos-1-ylamino)methylideneamino]-1-(5-phosphoribosyl)imidazole-4-carboxamide | cytoplasm | - | SVEN_RS08360 | -
Imidazole-glycerol-3-phosphate synthase | 5-[(5-phospho-1-deoxyribulos-1-ylamino)methylideneamino]-1-(5-phosphoribosyl)imidazole-4-carboxamide + L-Glutamine -> L-Glutamate + D-erythro-1-(Imidazol-4-yl)glycerol 3-phosphate + H+ + 5-Amino-1-(5-Phospho-D-ribosyl)imidazole-4-carboxamide | cytoplasm | 2.4.2.-, 4.1.3.-, 4.3.2. | SVEN_RS08350 and SVEN_RS08365 | -
imidazoleglycerol-phosphate dehydratase | D-erythro-1-(Imidazol-4-yl)glycerol 3-phosphate -> 3-(Imidazol-4-yl)-2-oxopropyl phosphate + H2O | cytoplasm | 4.2.1.19 | SVEN_RS08375 | -
histidinol-phosphate transaminase | L-Glutamate + 3-(Imidazol-4-yl)-2-oxopropyl phosphate -> 2-Oxoglutarate + L-Histidinol phosphate | cytoplasm | 2.6.1.9 | SVEN_RS07360 or SVEN_RS08380 or SVEN_RS18335 | -
histidinol-phosphatase | L-Histidinol phosphate + H2O -> Phosphate + L-Histidinol | cytoplasm | 3.1.3.15 | SVEN_RS24135 | -
histidinol dehydrogenase | L-Histidinol + 2 Nicotinamide adenine dinucleotide + H2O -> 3 H+ + L-Histidine + 2 Nicotinamide adenine dinucleotide - reduced | cytoplasm | 1.1.1.23 | SVEN_RS08385 | -
histidase | L-Histidine -> Urocanate + Ammonium | cytoplasm | - | SVEN_RS22855 | -
urocanase | Urocanate + H2O -> 4-Imidazolone-5-propanoate | cytoplasm | 4.2.1.49 | SVEN_RS13940 | -
imidazolonepropionase | 4-Imidazolone-5-propanoate + H2O -> H+ + N-Formimidoyl-L-glutamate | cytoplasm | 3.5.2, 3.5.2.7 | SVEN_RS13925 | -

Genes: SVEN_RS05030, SVEN_RS22855, SVEN_RS08385, SVEN_RS24135, SVEN_RS07360, SVEN_RS08380, SVEN_RS18335, SVEN_RS08350, SVEN_RS08365, SVEN_RS08375, SVEN_RS13925, SVEN_RS08330, SVEN_RS05035, SVEN_RS08360, SVEN_RS14580, SVEN_RS13940

Subsystem: Histidine Metabolism